# Nucleotide excision repair - Mycobacterium tuberculosis KZN 1435
KEGG pathway mtb03420
Organism: Mycobacterium tuberculosis KZN 1435 (Prokaryotes > Bacteria > Actinomycetota > Mycobacterium)
Genes are placed on KEGG's reference pathway by orthology. The organism may not use every step.
Class: Genetic Information Processing > Replication and repair

Genes:
* TBMG_02967: transcription-repair coupling factor mfd [K03723; EC 5.6.2.4]
* TBMG_02356: excinuclease ABC subunit A uvrA [K03701]
* TBMG_02361: excinuclease ABC subunit B uvrB [K03702]
* TBMG_02560: excinuclease ABC subunit C uvrC [K03703]
* TBMG_03039: ATP-dependent DNA helicase II uvrD1 [K03657; EC 5.6.2.4]
* TBMG_03240: ATP-dependent DNA helicase II uvrD2 [K03657; EC 5.6.2.4]
* TBMG_03244: ATP-dependent DNA helicase [K03657; EC 5.6.2.4]
* TBMG_02365: DNA polymerase I polA [K02335; EC 2.7.7.7]
* TBMG_00956: NAD-dependent DNA ligase ligA [K01972; EC 6.5.1.2]
* TBMG_03129: DNA helicase ercc3 [K10843; EC 5.6.2.4]
